One subsystem of 568814.3 (emmamglass/PATHGENN), a genome-scale metabolic model of Streptococcus suis BM407: 17 reactions and 9 genes.
The model file names no subsystems; reactions are grouped by the subsystem or pathway that their identifiers have in BiGG, VMH, KEGG or MetaCyc, so a group may be only a fragment of its pathway.
Identifiers like ssb:SSUBM407_1808 are KEGG genes, often of other species, which seem to stand in for this genome's matching genes.

1. Isopropylmalate Isomerase, EC 4.2.1.33
   3-Isopropylmalate ⇌ 2-Isopropylmaleate + H2O  (cytosol)
   Genes: ssb:SSUBM407_1808 or ssu:SSU05_1947

2. Isopropylmalate Isomerase, EC 4.2.1.33
   2-Isopropylmalate ⇌ H2O + 2-Isopropylmaleate  (cytosol)
   Genes: ssb:SSUBM407_1808 or ssu:SSU05_1947

3. (R)-2-Methylmalate Hydro-Lyase, EC 4.2.1.35
   D-Citramalate ⇌ H2O + Citraconate  (cytosol)
   Genes: ssb:SSUBM407_1808 or ssu:SSU05_1947

4. 2-methylmaleate hydratase
   Citraconate + H2O ⇌ D-erythro-3-Methylmalate  (cytosol)
   Genes: ssb:SSUBM407_1808 or ssu:SSU05_1947

5. (2R,3S)-3-methylmalate:NAD+ oxidoreductase, EC 1.1.1.85
   NAD + D-erythro-3-Methylmalate → NADH + CO2 + 2-Oxobutyrate  (cytosol)
   Genes: ssb:SSUBM407_1810

6. Acetolactate Synthase, EC 2.2.1.6
   Pyruvate + H+ + 2-Oxobutyrate ⇌ CO2 + 2-Aceto-2-hydroxybutanoate  (cytosol)
   Genes: ssb:SSUBM407_1753 or ssb:SSUBM407_1754

7. (S)-2-Aceto-2-hydroxybutanoate:NADP+ oxidoreductase (isomerizing), EC 1.1.1.86, 5.4.99.3
   2-Aceto-2-hydroxybutanoate ⇌ (R)-3-Hydroxy-3-methyl-2-oxopentanoate  (cytosol)
   Genes: ssb:SSUBM407_1752

8. (R)-2,3-Dihydroxy-3-methylpentanoate:NADP+ oxidoreductase, EC 1.1.1.86
   NADP + 2,3-Dihydroxy-3-methylvalerate ⇌ NADPH + H+ + (R)-3-Hydroxy-3-methyl-2-oxopentanoate  (cytosol)
   Genes: ssb:SSUBM407_1752

9. Valine--Pyruvate Aminotransferase, EC 2.6.1.66
   L-Valine + Pyruvate ⇌ L-Alanine + 3-Methyl-2-oxobutanoate  (cytosol)
   Genes: ssb:SSUBM407_0308

10. 2-Isopropylmalate Synthase, EC 2.3.3.13, 4.1.3.12
   Acetyl-CoA + 3-Methyl-2-oxobutanoate + H2O → CoA + H+ + 2-Isopropylmalate  (cytosol)
   Genes: ssb:SSUBM407_1811

11. (S)-2-acetolactate pyruvate-lyase (carboxylating), EC 2.2.1.6, 4.1.3.18
   2 Pyruvate + H+ → CO2 + (2S)-2-hydroxy-2-methyl-3-oxobutanoate  (cytosol)
   Genes: ssb:SSUBM407_1753 or ssb:SSUBM407_1754

12. (R)-2,3-Dihydroxy-3-methylbutanoate:NADP+ oxidoreductase (isomerizing), EC 1.1.1.86
   NADPH + H+ + (2S)-2-hydroxy-2-methyl-3-oxobutanoate ⇌ NADP + (2R)-2,3-dihydroxy-3-methylbutanoate  (cytosol)
   Genes: ssb:SSUBM407_1752

13. (R)-2,3-Dihydroxy-3-methylbutanoate hydro-lyase, EC 4.2.1.9
   (2R)-2,3-dihydroxy-3-methylbutanoate → H2O + 3-Methyl-2-oxobutanoate  (cytosol)
   Genes: ssb:SSUBM407_1758

14. (S)-2-Acetolactate methylmutase, EC 1.1.1.86, 5.4.99.3
   (2S)-2-hydroxy-2-methyl-3-oxobutanoate ⇌ 2-Oxo-3-hydroxyisovalerate  (cytosol)
   Genes: ssb:SSUBM407_1752

15. (R)-2,3-Dihydroxy-3-methylbutanoate:NADP+ oxidoreductase, EC 1.1.1.86
   NADP + 2,3-Dihydroxy-isovalerate ⇌ NADPH + H+ + 2-Oxo-3-hydroxyisovalerate  (cytosol)
   Genes: ssb:SSUBM407_1752

16. (2R,3S)-3-isopropylmalate:NAD+ oxidoreductase, EC 1.1.1.85
   NAD + 3-Isopropylmalate ⇌ 2-isopropyl-3-oxosuccinate + NADH + H+  (cytosol)
   Genes: ssb:SSUBM407_1810

17. Dihydroxy-Acid Dehydratase, EC 4.2.1.9
   2,3-Dihydroxy-3-methylvalerate → H2O + 3MOP  (cytosol)
   Genes: ssb:SSUBM407_1758

Genes: ssb:SSUBM407_1808, ssu:SSU05_1947, ssb:SSUBM407_1811, ssb:SSUBM407_0308, ssb:SSUBM407_1753, ssb:SSUBM407_1754, ssb:SSUBM407_1810, ssb:SSUBM407_1758, ssb:SSUBM407_1752

Subsystem: Valine, leucine and isoleucine biosynthesis